A KEGG organism pathway
Organism: Streptococcus thermophilus CNRZ1066 (Prokaryotes > Bacteria > Bacilli > Streptococcus)
Projected from a reference pathway through KEGG orthologs, so not all of it need apply to this organism.

Reactions:
  Catechol => 2-Hydroxymuconate semialdehyde. Catechol + Oxygen <=> 2-Hydroxymuconate semialdehyde (R00816, EC 1.13.11.2). Catalysed by catechol 2,3-dioxygenase: str1365.
  2-Hydroxymuconate <=> gamma-Oxalocrotonate (R03966, EC 5.3.2.6). Catalysed by 4-oxalocrotonate tautomerase: xylH (str1128).
  Acetaldehyde => Acetyl-CoA. Acetaldehyde + CoA + NAD+ <=> Acetyl-CoA + NADH + H+ (R00228, EC 1.2.1.10). Catalysed by acetaldehyde dehydrogenase / alcohol dehydrogenase: str1881, str1882, str1884.
  4-Methylcatechol => 2-Hydroxy-5-methyl-cis,cis-muconic semialdehyde. 4-Methylcatechol + Oxygen <=> 2-Hydroxy-5-methyl-cis,cis-muconic semialdehyde (R05295, EC 1.13.11.2). Catalysed by catechol 2,3-dioxygenase: str1365.
  2-Hydroxy-5-methyl-cis,cis-muconate <=> 2-Oxo-5-methyl-cis-muconate (R05389, EC 5.3.2.6). Catalysed by 4-oxalocrotonate tautomerase: xylH.
  2,3-Dihydroxytoluene => 2-Hydroxy-6-keto-2,4-heptadienoate. 2,3-Dihydroxytoluene + Oxygen <=> 2-Hydroxy-6-keto-2,4-heptadienoate (R04089, EC 1.13.11.2). Catalysed by catechol 2,3-dioxygenase: str1365.
  3-Vinylcatechol => 2-Hydroxy-6-oxoocta-2,4,7-trienoate. 3-Vinylcatechol + Oxygen <=> 2-Hydroxy-6-oxoocta-2,4,7-trienoate (R05404, EC 1.13.11.2). Catalysed by catechol 2,3-dioxygenase: str1365.
  1-Hydroxymethylnaphthalene => 1-Naphthaldehyde. 1-Hydroxymethylnaphthalene + NAD+ <=> 1-Naphthaldehyde + NADH + H+ (R06917, EC 1.1.1.1). Catalysed by acetaldehyde dehydrogenase / alcohol dehydrogenase: str1881, str1882, str1884.
  (2-Naphthyl)methanol => 2-Naphthaldehyde. (2-Naphthyl)methanol + NAD+ <=> 2-Naphthaldehyde + NADH + H+ (R06927, EC 1.1.1.1). Catalysed by acetaldehyde dehydrogenase / alcohol dehydrogenase: str1881, str1882, str1884.

Name of this pathway: Degradation of aromatic compounds - Streptococcus thermophilus CNRZ1066
KEGG pathway stc01220
Class: Pathway map
